L-arginine degradation II (AST pathway) in Pseudomonas putida KT2440
Subsystem of Generated from BioCyc Pathway/Genome Database (SystemsBioinformatics/pub-data), a genome-scale metabolic model of Pseudomonas putida KT2440. It holds 5 reactions and 6 genes.

1. succinyl-CoA:L-arginine N2-succinyltransferase (ARGININE-N-SUCCINYLTRANSFERASE-RXN), EC 2.3.1.109
   L-arginine + succinyl-CoA => N2-succinyl-L-arginine + coenzyme A + H+  (CCO-CYTOSOL)
   Genes: (PP_4479) or (PP_4480)
   Note: BIOCYC: ARGININE-N-SUCCINYLTRANSFERASE-RXN

2. N2-succinyl-L-arginine iminohydrolase (decarboxylating) (SUCCARGDIHYDRO-RXN), EC 3.5.3.23
   N2-succinyl-L-arginine + 2 H2O + 2 H+ => N2-succinyl-L-ornithine + 2 ammonium + CO2  (CCO-CYTOSOL)
   Genes: PP_4477
   Note: BIOCYC: SUCCARGDIHYDRO-RXN

3. N2-succinyl-L-ornithine:2-oxoglutarate 5-aminotransferase (SUCCORNTRANSAM-RXN), EC 2.6.1.81
   N2-succinyl-L-ornithine + 2-oxoglutarate <=> N2-succinyl-L-glutamate 5-semialdehyde + L-glutamate  (CCO-CYTOSOL)
   Genes: PP_4481
   Note: BIOCYC: SUCCORNTRANSAM-RXN

4. N-succinyl-L-glutamate 5-semialdehyde:NAD+ oxidoreductase (SUCCGLUALDDEHYD-RXN), EC 1.2.1.71
   N2-succinyl-L-glutamate 5-semialdehyde + H2O + NAD+ => N2-succinylglutamate + NADH + 2 H+  (CCO-CYTOSOL)
   Genes: PP_4478
   Note: BIOCYC: SUCCGLUALDDEHYD-RXN

5. N-succinyl-L-glutamate amidohydrolase (SUCCGLUDESUCC-RXN), EC 3.5.1.96
   N2-succinylglutamate + H2O => L-glutamate + succinate  (CCO-CYTOSOL)
   Genes: PP_4475
   Note: BIOCYC: SUCCGLUDESUCC-RXN